iMM904 (bheavner/yeast_models): genome-scale metabolic model of Saccharomyces cerevisiae S288C
File iMM904bs.xml in the GitHub repository bheavner/yeast_models.

The model has 1575 reactions, 1392 metabolites and 904 genes. Metabolites by compartment: cytosol 634, extra_organism 328, mitochondria 241, peroxisome 80, nucleus 40, endoplasmic_Reticulum 28, vacuole 24, Golgi_Apparatus 17.

Subsystems (reactions, genes):
- Exchange and demand reactions: 164, 0
- Transport  Extracellular: 154, 100
- Transport  Mitochondrial: 121, 21
- Nucleotide Salvage Pathway: 83, 30
- Sphingolipid Metabolism: 63, 21
- Fatty Acid  Biosynthesis: 63, 22
- Purine and Pyrimidine Biosynthesis: 52, 49
- Sterol Metabolism: 49, 32
- Tyrosine  Tryptophan  and Phenylalanine Metabolism: 44, 35
- Transport  Peroxisomal: 44, 4
- Phospholipid Biosynthesis: 44, 39
- Fatty Acid Degradation: 42, 7
- tRNA charging: 35, 37
- Arginine and Proline Metabolism: 33, 25
- Transport  Nuclear: 28, 0
- Alternate Carbon Metabolism: 27, 42
- Complex Alcohol Metabolism: 27, 18
- Folate Metabolism: 26, 21
- Transport  Vacuolar: 26, 10
- NAD Biosynthesis: 24, 13
- GlycolysisGluconeogenesis: 22, 29
- Pantothenate and CoA Biosynthesis: 21, 14
- Methionine Metabolism: 20, 16
- Threonine and Lysine Metabolism: 19, 12
- Valine  Leucine  and Isoleucine Metabolism: 19, 10
- Glycine and Serine Metabolism: 19, 17
- Oxidative Phosphorylation: 19, 75
- Pyruvate Metabolism: 18, 21
- Quinone Biosynthesis: 17, 9
- Glutamate metabolism: 17, 18
- Transport  Endoplasmic Reticular: 16, 0
- Riboflavin Metabolism: 14, 11
- Thiamine Metabolism: 14, 6
- Histidine Metabolism: 14, 16
- Other Amino Acid Metabolism: 13, 19
- Citric Acid Cycle: 13, 22
- Porphyrin and Chlorophyll Metabolism: 13, 14
- Galactose metabolism: 13, 12
- Pentose Phosphate Pathway: 13, 16
- Glycerolipid Metabolism: 12, 18
- Other: 10, 11
- Cysteine Metabolism: 10, 10
- Anaplerotic reactions: 10, 11
- Alanine and Aspartate Metabolism: 9, 11
- Pyridoxine Metabolism: 9, 2
- Phospholipid Metabolism: 8, 7
- Glycoprotein Metabolism: 7, 16
- Transport  Golgi Apparatus: 6, 2
- Fructose and Mannose Metabolism: 6, 6
- Glutamine Metabolism: 4, 6
- Nitrogen Metabolism: 3, 4
- Arabinose Metabolism: 3, 3
- Fatty Acid Metabolism: 3, 3
- Xylose Metabolism: 3, 3
- Starch and Sucrose Metabolism: 2, 4
- Asparagine metabolism: 2, 5
- Methane Metabolism: 2, 4
- Anaplerotic Reactions: 1, 2
- Taurine Metabolism: 1, 1
- Reactions with no subsystem: 1, 0

Biomass reaction biomass_published: 1.1348 1 3 beta D Glucan [cytosol] + 0.4588 L Alanine [cytosol] + 0.046 AMP [cytosol] + 0.1607 L Arginine [cytosol] + 0.1017 L Asparagine [cytosol] + 0.2975 L Aspartate [cytosol] + 59.276 ATP [cytosol] + 1e-06 cAMP [cytosol] + 1e-06 Chitin monomer [cytosol] + 0.0447 CMP [cytosol] + 1e-06 Coenzyme A [cytosol] + 0.0066 L Cysteine [cytosol] + 0.0036 dAMP [cytosol] + 0.0024 dCMP [cytosol] + 0.0024 dGMP [cytosol] + 0.0036 dTMP [cytosol] + 0.0007 Ergosterol [cytosol] + 1e-06 Flavin adenine dinucleotide oxidized [cytosol] + 0.1054 L Glutamine [cytosol] + 0.3018 L Glutamate [cytosol] + 0.2904 Glycine [cytosol] + 0.5185 glycogen [cytosol] + 0.046 GMP [cytosol] + 1e-06 Reduced glutathione [cytosol] + 59.276 H2O [cytosol] + 0.0663 L Histidine [cytosol] + 0.1927 L Isoleucine [cytosol] + 0.2964 L Leucine [cytosol] + 0.2862 L Lysine [cytosol] + 0.8079 Mannan [cytosol] + 0.0507 L Methionine [cytosol] + 1e-06 Nicotinamide adenine dinucleotide [cytosol] + 6e-06 Phosphatidate yeast specific [cytosol] + 6e-05 Phosphatidylcholine yeast specific [cytosol] + 4.5e-05 phosphatidylethanolamine yeast specific [cytosol] + 0.1339 L Phenylalanine [cytosol] + 1e-06 Protoheme [mitochondria] + 0.1647 L Proline [cytosol] + 1.7e-05 phosphatidylserine yeast specific [cytosol] + 5.3e-05 phosphatidyl 1D myo inositol yeast specific [cytosol] + 1e-06 Ubiquinone 6 [mitochondria] + 0.00099 Riboflavin [cytosol] + 0.1854 L Serine [cytosol] + 0.02 Sulfate [cytosol] + 1e-06 5 6 7 8 Tetrahydrofolate [cytosol] + 1e-06 Thiamin triphosphate [cytosol] + 0.1914 L Threonine [cytosol] + 0.0234 Trehalose [cytosol] + 6.6e-05 triglyceride yeast specific [cytosol] + 0.0284 L Tryptophan [cytosol] + 0.102 L Tyrosine [cytosol] + 0.0599 UMP [cytosol] + 0.2646 L Valine [cytosol] + 0.0015 zymosterol [cytosol] => 59.276 ADP [cytosol] + 58.7 H [cytosol] + 59.305 Phosphate [cytosol]